AGORA2 Enterococcus faecalis A 3 1: Propanoate metabolism
Organism: Enterococcus faecalis A 3 1
4 reactions and 4 genes.

- Acetoacetate + ATP + CoA → Acetoacetyl-CoA + AMP + Diphosphate in the cytosol. Acetoacetyl Coenzyme A:Acetate Coa-Transferase (EC 6.2.1.16), encoded by unknown gene and WU1_RS05400.
- 2-Oxobutanoate + CoA → Formate + Propanoyl-CoA in the cytosol. 2-Oxobutanoate formate lyase (EC 2.3.1.54), encoded by WU1_RS11250.
- phosphate + Propanoyl-CoA → CoA + Propanoyl phosphate in the cytosol. Phosphate acetyltransferase (EC 2.3.1.8), encoded by WU1_RS07800.
- ADP + Propanoyl phosphate ⇌ ATP + Propionate in the cytosol. Propionate kinase (EC 2.7.2.1), encoded by WU1_RS12775.

Genes: WU1_RS05400, WU1_RS11250, WU1_RS12775, WU1_RS07800